Transport, extracellular in Staphylococcus aureus subsp aureus CIG1096 (part 1 of 2)
Subsystem of AGORA2 Staphylococcus aureus subsp aureus CIG1096, a genome-scale metabolic model of Staphylococcus aureus subsp aureus CIG1096, version 2.01. It holds 181 reactions and 144 genes.

1. 2-Oxobutanoate transport via proton symport, reversible (2OBUTt2r)
   2-Oxobutanoate [extracellular space] + H+ [extracellular space] ⇌ 2-Oxobutanoate [cytosol] + H+ [cytosol]

2. Acetaldehyde Reversible Transport (ACALDt)
   Acetaldehyde [extracellular space] ⇌ Acetaldehyde [cytosol]

3. N-Acetyl-D-glucosamine transport via PEP:Pyr PTS (ACGApts), EC 2.7.1.69
   N-acetyl-D-glucosamine [extracellular space] + Phosphoenolpyruvate [cytosol] → N-acetyl-D-glucosamine 6-phosphate(2-) [cytosol] + Pyruvate [cytosol]
   Genes: (SACIG1096_RS15550 or SACIG1096_RS08285) and (SACIG1096_RS08285 or SACIG1096_RS15550) and unknown gene and SACIG1096_RS12095

4. N-acetylneuraminic acid uptake via ABC transporter (ACNAMabc)
   N-acetylneuraminate [extracellular space] + ATP [cytosol] + H2O [cytosol] → N-acetylneuraminate [cytosol] + ADP [cytosol] + H+ [cytosol] + phosphate [cytosol]

5. R acetoin diffusion (ACTNdiff)
   (R)-Acetoin [extracellular space] ⇌ (R)-Acetoin [cytosol]

6. acetate transporter (ACtr)
   Acetate [extracellular space] ⇌ Acetate [cytosol]

7. Adenosine Transport Cnt3 (ADNCNT3tc)
   Adenosine [extracellular space] + H+ [extracellular space] ⇌ Adenosine [cytosol] + H+ [cytosol]
   Genes: SACIG1096_RS09500

8. 2-oxoglutarate reversible transport via symport (AKGt2r)
   2-Oxoglutarate [extracellular space] + H+ [extracellular space] ⇌ 2-Oxoglutarate [cytosol] + H+ [cytosol]
   Genes: SACIG1096_RS06970

9. L-alanyl-L-aspartate transport via ABC system (ALAASPabc)
   L-alanyl-L-aspartate [extracellular space] + ATP [cytosol] + H2O [cytosol] → ADP [cytosol] + L-alanyl-L-aspartate [cytosol] + H+ [cytosol] + phosphate [cytosol]
   Genes: (SACIG1096_RS11650 or SACIG1096_RS11670) or (SACIG1096_RS11640 or SACIG1096_RS11680) or (SACIG1096_RS11665 or SACIG1096_RS11645) or SACIG1096_RS05870 or (SACIG1096_RS08150 or SACIG1096_RS11655 or SACIG1096_RS11660)

10. L-alanyl-L-glutamine transport via ABC system (ALAGLNabc)
   L-alanyl-L-glutamine [extracellular space] + ATP [cytosol] + H2O [cytosol] → ADP [cytosol] + L-alanyl-L-glutamine [cytosol] + H+ [cytosol] + phosphate [cytosol]
   Genes: (SACIG1096_RS11650 or SACIG1096_RS11670) or (SACIG1096_RS11640 or SACIG1096_RS11680) or (SACIG1096_RS11665 or SACIG1096_RS11645) or SACIG1096_RS05870 or (SACIG1096_RS11660 or SACIG1096_RS11655 or SACIG1096_RS08150)

11. L-alanyl-L-glutamate transport via ABC system (ALAGLUabc)
   L-alanyl-L-glutamate [extracellular space] + ATP [cytosol] + H2O [cytosol] → ADP [cytosol] + L-alanyl-L-glutamate [cytosol] + H+ [cytosol] + phosphate [cytosol]
   Genes: (SACIG1096_RS11650 or SACIG1096_RS11670) or (SACIG1096_RS11640 or SACIG1096_RS11680) or (SACIG1096_RS11665 or SACIG1096_RS11645) or SACIG1096_RS05870 or (SACIG1096_RS11660 or SACIG1096_RS11655 or SACIG1096_RS08150)

12. L-alanylglycine transport via ABC system (ALAGLYabc)
   L-alanylglycine [extracellular space] + ATP [cytosol] + H2O [cytosol] → ADP [cytosol] + L-alanylglycine [cytosol] + H+ [cytosol] + phosphate [cytosol]
   Genes: (SACIG1096_RS11650 or SACIG1096_RS11670) or (SACIG1096_RS11640 or SACIG1096_RS11680) or (SACIG1096_RS11645 or SACIG1096_RS11665) or SACIG1096_RS05870 or (SACIG1096_RS11655 or SACIG1096_RS11660 or SACIG1096_RS08150)

13. L-alanyl-L-histidine transport via ABC system (ALAHISabc)
   L-alanyl-L-histidine [extracellular space] + ATP [cytosol] + H2O [cytosol] → ADP [cytosol] + L-alanyl-L-histidine [cytosol] + H+ [cytosol] + phosphate [cytosol]
   Genes: (SACIG1096_RS11650 or SACIG1096_RS11670) or (SACIG1096_RS11640 or SACIG1096_RS11680) or (SACIG1096_RS11665 or SACIG1096_RS11645) or SACIG1096_RS05870 or (SACIG1096_RS11660 or SACIG1096_RS11655 or SACIG1096_RS08150)

14. L-alanyl-L-leucine transport via ABC system (ALALEUabc)
   L-alanyl-L-leucine [extracellular space] + ATP [cytosol] + H2O [cytosol] → ADP [cytosol] + L-alanyl-L-leucine [cytosol] + H+ [cytosol] + phosphate [cytosol]
   Genes: (SACIG1096_RS11670 or SACIG1096_RS11650) or (SACIG1096_RS11640 or SACIG1096_RS11680) or (SACIG1096_RS11645 or SACIG1096_RS11665) or SACIG1096_RS05870 or (SACIG1096_RS08150 or SACIG1096_RS11655 or SACIG1096_RS11660)

15. Transport of Alanine via Pat4 (ALAPAT4te)
   L-alanine [extracellular space] ⇌ L-alanine [cytosol]
   Genes: 931443.3.270.peg or 931443.3.2243.peg

16. L-alanyl-L-threonine transport via ABC system (ALATHRabc)
   L-alanyl-L-threonine [extracellular space] + ATP [cytosol] + H2O [cytosol] → ADP [cytosol] + L-alanyl-L-threonine [cytosol] + H+ [cytosol] + phosphate [cytosol]
   Genes: (SACIG1096_RS11650 or SACIG1096_RS11670) or (SACIG1096_RS11640 or SACIG1096_RS11680) or (SACIG1096_RS11665 or SACIG1096_RS11645) or SACIG1096_RS05870 or (SACIG1096_RS08150 or SACIG1096_RS11660 or SACIG1096_RS11655)

17. L-alanine transport in via proton symport (ALAt2)
   L-alanine [extracellular space] + H+ [extracellular space] → L-alanine [cytosol] + H+ [cytosol]
   Genes: SACIG1096_RS13440

18. Alanine-Sodium Symporter (ALAt4)
   L-alanine [extracellular space] + Sodium [extracellular space] → L-alanine [cytosol] + Sodium [cytosol]
   Genes: SACIG1096_RS11760

19. arbutin transport via PEP:Pyr PTS (ARBTpts)
   Arbutin [extracellular space] + Phosphoenolpyruvate [cytosol] → Arbutin 6-phosphate [cytosol] + Pyruvate [cytosol]
   Genes: unknown genes and SACIG1096_RS12095 and unknown gene

20. L-arabinose transport via ABC system (ARBabc), EC 3.6.3.17
   L-arabinose [extracellular space] + ATP [cytosol] + H2O [cytosol] → ADP [cytosol] + L-arabinose [cytosol] + H+ [cytosol] + phosphate [cytosol]
   Genes: SACIG1096_RS08035

21. L-arginine transport via ABC system (ARGabc), EC 3.6.3.21
   L-arginine [extracellular space] + ATP [cytosol] + H2O [cytosol] → ADP [cytosol] + L-arginine [cytosol] + H+ [cytosol] + phosphate [cytosol]
   Genes: 931443.3.2401_30.peg

22. Y+Lat2 Utilized Transport (r1667)
   L-arginine [extracellular space] + Ornithine [cytosol] ⇌ L-arginine [cytosol] + Ornithine [extracellular space]
   Genes: 931443.3.1646.peg or 931443.3.462.peg or 931443.3.604.peg

23. arsenobetaine transport in via ABC system (ARSENBabc)
   Arsenobetaine [extracellular space] + ATP [cytosol] + H2O [cytosol] → ADP [cytosol] + Arsenobetaine [cytosol] + H+ [cytosol] + phosphate [cytosol]
   Genes: SACIG1096_RS10480 and unknown genes

24. arsenobetaine transport in via proton symport (ARSENBt2)
   Arsenobetaine [extracellular space] + H+ [extracellular space] ⇌ Arsenobetaine [cytosol] + H+ [cytosol]
   Genes: SACIG1096_RS13405 or SACIG1096_RS04510

25. arsenite transport via diffusion (ASO3t)
   arsenite [extracellular space] ⇌ arsenite [cytosol]
   Genes: SACIG1096_RS15775

26. Arsenate transport via permease (ASO4t)
   arsenate [extracellular space] ⇌ arsenate [cytosol]
   Genes: SACIG1096_RS15775

27. L-aspartate reversible transport via proton symport (ASPt2r)
   L-aspartate [extracellular space] + H+ [extracellular space] ⇌ L-aspartate [cytosol] + H+ [cytosol]
   Genes: SACIG1096_RS05465

28. Biotin transport via ABC system (BTNabc)
   ATP [cytosol] + Biotin [extracellular space] + H2O [cytosol] → ADP [cytosol] + Biotin [cytosol] + H+ [cytosol] + phosphate [cytosol]

29. Benzamide transport via proton symport (BZAMt2r)
   Benzamide [extracellular space] + H+ [extracellular space] ⇌ Benzamide [cytosol] + H+ [cytosol]

30. beta-glucuronidase reaction product export Benzoate (BZte)
   benzoate [cytosol] → benzoate [extracellular space]

31. Calcium transport via proton antiport, irreversible (CAt4i)
   calcium(2+) [extracellular space] + H+ [cytosol] → calcium(2+) [cytosol] + H+ [extracellular space]

32. cadmium transport out via ABC system (CD2abc1), EC 3.6.3.3, 3.6.3.46
   ATP [cytosol] + Cadmium [cytosol] + H2O [cytosol] → ADP [cytosol] + Cadmium [extracellular space] + H+ [cytosol] + phosphate [cytosol]
   Genes: SACIG1096_RS06285

33. L-cysteinylglycine transport via ABC system (CGLYabc)
   ATP [cytosol] + L-cysteinylglycine [extracellular space] + H2O [cytosol] → ADP [cytosol] + L-cysteinylglycine [cytosol] + H+ [cytosol] + phosphate [cytosol]
   Genes: (SACIG1096_RS11650 or SACIG1096_RS11670) or (SACIG1096_RS11640 or SACIG1096_RS11680) or (SACIG1096_RS11665 or SACIG1096_RS11645) or SACIG1096_RS05870 or (SACIG1096_RS08150 or SACIG1096_RS11660 or SACIG1096_RS11655)

34. choline transport via ABC system (CHLabc)
   ATP [cytosol] + Choline [extracellular space] + H2O [cytosol] → ADP [cytosol] + Choline [cytosol] + H+ [cytosol] + phosphate [cytosol]
   Genes: (SACIG1096_RS05780 and SACIG1096_RS05765 and SACIG1096_RS05770 and SACIG1096_RS05775) or SACIG1096_RS10485

35. choline transport via proton symport, reversible (CHLt2r)
   Choline [extracellular space] + H+ [extracellular space] ⇌ Choline [cytosol] + H+ [cytosol]
   Genes: SACIG1096_RS06575

36. Choline ABC transport (CHOLabc)
   ATP [cytosol] + Choline sulfate [extracellular space] + H2O [cytosol] → ADP [cytosol] + Choline sulfate [cytosol] + H+ [cytosol] + phosphate [cytosol]
   Genes: SACIG1096_RS05770 and SACIG1096_RS05765 and SACIG1096_RS05775 and SACIG1096_RS05780

37. CO2 Transporter via Diffusion (CO2t)
   CO2 [extracellular space] ⇌ CO2 [cytosol]

38. cobalt transport in/out via permease (no H+) (COBALTt5)
   Co2+ [cytosol] ⇌ Co2+ [extracellular space]
   Genes: SACIG1096_RS05280 or SACIG1096_RS05435

39. L-carnitine transport via ABC system (CRNabc)
   ATP [cytosol] + L-Carnitine [extracellular space] + H2O [cytosol] → ADP [cytosol] + L-Carnitine [cytosol] + H+ [cytosol] + phosphate [cytosol]
   Genes: SACIG1096_RS05775 and SACIG1096_RS05770 and SACIG1096_RS05765 and SACIG1096_RS05780

40. Crotono-betaine ABC transport (CTBTabc)
   ATP [cytosol] + crotonobetaine [extracellular space] + H2O [cytosol] → ADP [cytosol] + crotonobetaine [cytosol] + H+ [cytosol] + phosphate [cytosol]
   Genes: unknown genes and SACIG1096_RS10480

41. L-cysteine transport via ABC system (CYSabc), EC 3.6.3.21
   ATP [cytosol] + L-cysteine [extracellular space] + H2O [cytosol] → ADP [cytosol] + L-cysteine [cytosol] + H+ [cytosol] + phosphate [cytosol]
   Genes: SACIG1096_RS05615

42. cytidine transport in via proton symport (CYTDt2)
   Cytidine [extracellular space] + H+ [extracellular space] → Cytidine [cytosol] + H+ [cytosol]
   Genes: SACIG1096_RS09500

43. Cytidine Transport in via Sodium Symport (CYTDt4)
   Cytidine [extracellular space] + Sodium [extracellular space] → Cytidine [cytosol] + Sodium [cytosol]
   Genes: SACIG1096_RS08520

44. diacetyl transport out via proton antiport (DACTt3)
   Diacetyl [cytosol] + H+ [extracellular space] → Diacetyl [extracellular space] + H+ [cytosol]

45. deoxyadenosine transport in via proton symport reversible (DADNt2r)
   2-deoxyadenosine [extracellular space] + H+ [extracellular space] ⇌ 2-deoxyadenosine [cytosol] + H+ [cytosol]
   Genes: SACIG1096_RS09500 and unknown gene

46. D-Alanine Transport via Proton Symport (DALAt2r)
   D-alanine [extracellular space] + H+ [extracellular space] ⇌ D-alanine [cytosol] + H+ [cytosol]
   Genes: (SACIG1096_RS15405 or SACIG1096_RS05730) or SACIG1096_RS13440 or ((SACIG1096_RS15405 or SACIG1096_RS05730) and unknown gene)

47. deoxycytidine transport in via proton symport reversible (DCYTt2r)
   Deoxycytidine [extracellular space] + H+ [extracellular space] ⇌ Deoxycytidine [cytosol] + H+ [cytosol]
   Genes: SACIG1096_RS09500

48. Gemcitabine (2,2-difluorodeoxycytidine) Purine nucleoside ABC transporter (DFDCYTDabc)
   ATP [cytosol] + Gemcitabine [extracellular space] + H2O [cytosol] → ADP [cytosol] + Gemcitabine [cytosol] + H+ [cytosol] + phosphate [cytosol]

49. 2,2-Difluorodeoxyuridine export (DFDURIte)
   2,2-Difluorodeoxyuridine [cytosol] → 2,2-Difluorodeoxyuridine [extracellular space]

50. deoxyguanosine transport in via proton symport (DGSNt2)
   Deoxyguanosine [extracellular space] + H+ [extracellular space] → Deoxyguanosine [cytosol] + H+ [cytosol]
   Genes: SACIG1096_RS09500

51. deoxyinosine transport in via proton symport (DINSt2)
   Deoxyinosine [extracellular space] + H+ [extracellular space] → Deoxyinosine [cytosol] + H+ [cytosol]
   Genes: SACIG1096_RS09500

52. Deoxyribose transport via ABC system (DRIBabc)
   ATP [cytosol] + 2-deoxy-D-ribose [extracellular space] + H2O [cytosol] → ADP [cytosol] + 2-deoxy-D-ribose [cytosol] + H+ [cytosol] + phosphate [cytosol]
   Genes: unknown genes and SACIG1096_RS08305

53. d_Serine transport via proton symport (DSERt2r)
   H+ [extracellular space] + D-serine [extracellular space] ⇌ H+ [cytosol] + D-serine [cytosol]
   Genes: SACIG1096_RS15405 or SACIG1096_RS05730

54. deoxyuridine transport in via proton symport (DURIt2)
   Deoxyuridine [extracellular space] + H+ [extracellular space] → Deoxyuridine [cytosol] + H+ [cytosol]
   Genes: SACIG1096_RS09500

55. D-Lactate Transport via Proton Symport (D_LACt2)
   H+ [extracellular space] + D-lactate [extracellular space] ⇌ H+ [cytosol] + D-lactate [cytosol]

56. ethanol reversible transport via proton symport (ETOHt2r)
   Ethanol [extracellular space] + H+ [extracellular space] ⇌ Ethanol [cytosol] + H+ [cytosol]

57. Fucose 1-phosphate transport via phosphate antiport (F1PPt)
   L-Fucose 1-phosphate [extracellular space] + 2 phosphate [cytosol] ⇌ L-Fucose 1-phosphate [cytosol] + 2 phosphate [extracellular space]
   Genes: SACIG1096_RS08075

58. iron (II) transport via ABC system (FE2abc)
   ATP [cytosol] + Fe2+ [extracellular space] + H2O [cytosol] → ADP [cytosol] + Fe2+ [cytosol] + H+ [cytosol] + phosphate [cytosol]
   Genes: SACIG1096_RS06420

59. iron (III) transport via ABC system (FE3abc), EC 3.6.3.30
   ATP [cytosol] + Fe3+ [extracellular space] + H2O [cytosol] → ADP [cytosol] + Fe3+ [cytosol] + H+ [cytosol] + phosphate [cytosol]

60. iron III transport (FE3t4)
   Fe3+ [extracellular space] → Fe3+ [cytosol]
   Genes: SACIG1096_RS08675 and SACIG1096_RS08670

61. Ferrichrome transport via ABC module (FECRMabc)
   ATP [cytosol] + Ferrichrome [extracellular space] + H2O [cytosol] → ADP [cytosol] + Ferrichrome [cytosol] + H+ [cytosol] + phosphate [cytosol]
   Genes: (SACIG1096_RS10550 and SACIG1096_RS10545 and (SACIG1096_RS10535 or SACIG1096_RS10540)) or (unknown gene and SACIG1096_RS10125 and unknown genes or (SACIG1096_RS04465 and SACIG1096_RS04460) or (SACIG1096_RS07585 or SACIG1096_RS04470 or SACIG1096_RS11870)

62. iron (III) dicitrate transport via ABC system (FEDCabc)
   ATP [cytosol] + 2 Citrate [extracellular space] + Fe3+ [extracellular space] + H2O [cytosol] → ADP [cytosol] + 2 Citrate [cytosol] + Fe3+ [cytosol] + H+ [cytosol] + phosphate [cytosol]
   Genes: SACIG1096_RS09940

63. Folate Transport by ABCa11 (FOLABCCte)
   ATP [cytosol] + Folate [cytosol] + H2O [cytosol] → ADP [cytosol] + Folate [extracellular space] + H+ [cytosol] + phosphate [cytosol]
   Genes: 931443.3.56_27.peg

64. formate transport in via proton symport (FORt2r)
   Formate [extracellular space] + H+ [extracellular space] ⇌ Formate [cytosol] + H+ [cytosol]
   Genes: SACIG1096_RS05560 or SACIG1096_RS08480

65. D-fructose transport via PEP:Pyr PTS (FRUpts)
   D-Fructose [extracellular space] + Phosphoenolpyruvate [cytosol] → D-Fructose 1-phosphate [cytosol] + Pyruvate [cytosol]
   Genes: SACIG1096_RS10375 and SACIG1096_RS12095 and unknown gene and SACIG1096_RS10375 and SACIG1096_RS10375

66. Glucose-6-phosphate transport via phosphate antiport (G6Pt6_2)
   D-Glucose 6-phosphate [extracellular space] + 2 phosphate [cytosol] → D-Glucose 6-phosphate [cytosol] + 2 phosphate [extracellular space]
   Genes: SACIG1096_RS08075

67. Galactitol transport via PEP:Pyr PTS (GALTpts)
   galactitol [extracellular space] + Phosphoenolpyruvate [cytosol] → Galactitol 1-phosphate [cytosol] + Pyruvate [cytosol]
   Genes: unknown gene and SACIG1096_RS12095 and SACIG1096_RS08195 and SACIG1096_RS08190 and SACIG1096_RS08185

68. D-galactose transport via ABC system (GALabc), EC 3.6.3.17
   ATP [cytosol] + D-Galactose [extracellular space] + H2O [cytosol] → ADP [cytosol] + D-Galactose [cytosol] + H+ [cytosol] + phosphate [cytosol]

69. D-glucosamine transport via PEP:Pyr PTS (GAMpts)
   D-Glucosamine [extracellular space] + Phosphoenolpyruvate [cytosol] → D-Glucosamine 6-phosphate [cytosol] + Pyruvate [cytosol]
   Genes: unknown gene and SACIG1096_RS12095

70. gbbtn[c] ABC transport (GBBTNabc)
   ATP [cytosol] + gamma-butyrobetaine [extracellular space] + H2O [cytosol] → ADP [cytosol] + gamma-butyrobetaine [cytosol] + H+ [cytosol] + phosphate [cytosol]
   Genes: unknown gene and SACIG1096_RS10480 and unknown gene

71. D-gluconate transport via proton symport, reversible (GLCNt2r)
   D-gluconate [extracellular space] + H+ [extracellular space] ⇌ D-gluconate [cytosol] + H+ [cytosol]
   Genes: SACIG1096_RS06030

72. D-glucose transport via ABC system (GLCabc), EC 3.6.3.17
   ATP [cytosol] + D-glucose [extracellular space] + H2O [cytosol] → ADP [cytosol] + D-glucose [cytosol] + H+ [cytosol] + phosphate [cytosol]
   Genes: SACIG1096_RS08035

73. D-glucose transport via PEP:Pyr PTS (GLCpts)
   D-glucose [extracellular space] + Phosphoenolpyruvate [cytosol] → D-Glucose 6-phosphate [cytosol] + Pyruvate [cytosol]
   Genes: ((SACIG1096_RS06190 or SACIG1096_RS13760 or SACIG1096_RS07930) and (SACIG1096_RS06190 or SACIG1096_RS07930) and (SACIG1096_RS06190 or SACIG1096_RS07930)) or ((SACIG1096_RS06190 or SACIG1096_RS07930) and (SACIG1096_RS13760 or SACIG1096_RS06190 or SACIG1096_RS07930) and (SACIG1096_RS07930 or SACIG1096_RS06190) and unknown gene and SACIG1096_RS12095) or (SACIG1096_RS08175 and SACIG1096_RS08175)

74. L-glutamine transport via ABC system (GLNabc), EC 3.6.3.21
   ATP [cytosol] + L-glutamine [extracellular space] + H2O [cytosol] → ADP [cytosol] + L-glutamine [cytosol] + H+ [cytosol] + phosphate [cytosol]
   Genes: 931443.3.2400_24.peg

75. L-glutamate transport via ABC system (GLUabc), EC 3.6.3.21
   ATP [cytosol] + L-glutamate [extracellular space] + H2O [cytosol] → ADP [cytosol] + L-glutamate [cytosol] + H+ [cytosol] + phosphate [cytosol]
   Genes: SACIG1096_RS16190

76. L-glutamate transport via proton symport, reversible (GLUt2r)
   L-glutamate [extracellular space] + H+ [extracellular space] ⇌ L-glutamate [cytosol] + H+ [cytosol]
   Genes: SACIG1096_RS05465

77. Glycyl-L-asparagine transport via ABC system (GLYASNabc)
   ATP [cytosol] + Glycyl-L-asparagine [extracellular space] + H2O [cytosol] → ADP [cytosol] + Glycyl-L-asparagine [cytosol] + H+ [cytosol] + phosphate [cytosol]
   Genes: (SACIG1096_RS11670 or SACIG1096_RS11650) or (SACIG1096_RS11640 or SACIG1096_RS11680) or (SACIG1096_RS11645 or SACIG1096_RS11665) or SACIG1096_RS05870 or (SACIG1096_RS08150 or SACIG1096_RS11660 or SACIG1096_RS11655)

78. Glycyl-L-aspartate transport via ABC system (GLYASPabc)
   ATP [cytosol] + Glycyl-L-aspartate [extracellular space] + H2O [cytosol] → ADP [cytosol] + Glycyl-L-aspartate [cytosol] + H+ [cytosol] + phosphate [cytosol]
   Genes: (SACIG1096_RS11650 or SACIG1096_RS11670) or (SACIG1096_RS11640 or SACIG1096_RS11680) or (SACIG1096_RS11665 or SACIG1096_RS11645) or SACIG1096_RS05870 or (SACIG1096_RS08150 or SACIG1096_RS11655 or SACIG1096_RS11660)

79. Glycine betaine transport via ABC system (GLYBabc)
   ATP [cytosol] + glycine betaine [extracellular space] + H2O [cytosol] → ADP [cytosol] + glycine betaine [cytosol] + H+ [cytosol] + phosphate [cytosol]
   Genes: (unknown gene and SACIG1096_RS10480 and unknown gene) or SACIG1096_RS10480

80. Glycine betaine transport via proton symport, reversible (GLYBt2r)
   glycine betaine [extracellular space] + H+ [extracellular space] ⇌ glycine betaine [cytosol] + H+ [cytosol]
   Genes: SACIG1096_RS13405 or SACIG1096_RS04510

81. glycerol-3-phosphate transport in via proton symport irreversible (GLYC3Pti)
   Glycerol 3-phosphate [extracellular space] + H+ [extracellular space] → Glycerol 3-phosphate [cytosol] + H+ [cytosol]
   Genes: SACIG1096_RS08635

82. Gly-Cys ABC transporter (GLYCYSabc)
   ATP [cytosol] + Gly-Cys [extracellular space] + H2O [cytosol] → ADP [cytosol] + Gly-Cys [cytosol] + H+ [cytosol] + phosphate [cytosol]
   Genes: (SACIG1096_RS11650 or SACIG1096_RS11670) or (SACIG1096_RS11680 or SACIG1096_RS11640) or (SACIG1096_RS11665 or SACIG1096_RS11645) or SACIG1096_RS05870 or (SACIG1096_RS08150 or SACIG1096_RS11655 or SACIG1096_RS11660)

83. Glycerol Transport via Channel (GLYCt)
   Glycerol [cytosol] ⇌ Glycerol [extracellular space]
   Genes: SACIG1096_RS13170

84. Glycyl-L-glutamine transport via ABC system (GLYGLNabc)
   ATP [cytosol] + Glycyl-L-glutamine [extracellular space] + H2O [cytosol] → ADP [cytosol] + Glycyl-L-glutamine [cytosol] + H+ [cytosol] + phosphate [cytosol]
   Genes: (SACIG1096_RS11670 or SACIG1096_RS11650) or (SACIG1096_RS11680 or SACIG1096_RS11640) or (SACIG1096_RS11645 or SACIG1096_RS11665) or SACIG1096_RS05870 or (SACIG1096_RS08150 or SACIG1096_RS11655 or SACIG1096_RS11660)

85. Glycyl-L-glutamate transport via ABC system (GLYGLUabc)
   ATP [cytosol] + Glycyl-L-glutamate [extracellular space] + H2O [cytosol] → ADP [cytosol] + Glycyl-L-glutamate [cytosol] + H+ [cytosol] + phosphate [cytosol]
   Genes: (SACIG1096_RS11670 or SACIG1096_RS11650) or (SACIG1096_RS11680 or SACIG1096_RS11640) or (SACIG1096_RS11645 or SACIG1096_RS11665) or SACIG1096_RS05870 or (SACIG1096_RS11660 or SACIG1096_RS11655 or SACIG1096_RS08150)

86. Transport of Glycylleucine by the Apical Pept1 Amino Acid Transporters (GLYLEUPEPT1tc)
   Glycylleucine [extracellular space] + H+ [extracellular space] → Glycylleucine [cytosol] + H+ [cytosol]
   Genes: (SACIG1096_RS11670 or SACIG1096_RS11650) or (SACIG1096_RS11680 or SACIG1096_RS11640) or (SACIG1096_RS11645 or SACIG1096_RS11665) or SACIG1096_RS05870 or (SACIG1096_RS08150 or SACIG1096_RS11655 or SACIG1096_RS11660)